Pathway: Homologous recombination - Haemophilus influenzae F3031 (nontypeable)
KEGG pathway hif03440
Organism: Haemophilus influenzae F3031 (nontypeable) (Prokaryotes > Bacteria > other Gammaproteobacteria > Haemophilus)
The steps and any description are KEGG's general ones. This genome's genes are matched to them by orthology.
Class: Genetic Information Processing > Replication and repair

Genes
* HIBPF_10500: single-stranded-DNA-specific exonuclease RecJ [K07462; EC 3.1.-.-]
* ssb (HIBPF_01940): Single-stranded DNA-binding protein [K03111]
* HIBPF_04270: single-stranded DNA-binding protein [K03111]
* ssb3 (HIBPF_09750): Single-strand binding protein [K03111]
* HIBPF_12560: DNA replication and repair protein RecF [K03629]
* HIBPF_02720: DNA repair protein Rec0 [K03584]
* HIBPF_18890: recombination protein RecR [K06187]
* recA (HIBPF_16110): RecA [K03553]
* HIBPF_14520: DNA polymerase I [K02335; EC 2.7.7.7]
* HIBPF_02570: holliday junction DNA helicase RuvA [K03550]
* HIBPF_02560: holliday junction DNA helicase RuvB [K03551; EC 5.6.2.4]
* HIBPF_02580: crossover junction endodeoxyribonuclease RuvC [K01159; EC 3.1.21.10]
* HIBPF_01470: predicted transcriptional regulator containing an HTH domain [K03655; EC 5.6.2.4]
* HIBPF_20610: ATP-dependent DNA helicase [K03655; EC 5.6.2.4]
* HIBPF_08281: Exodeoxyribonuclease V beta chain [K03582; EC 3.1.11.5]
* HIBPF_13610: exonuclease V (RecBCD complex), gamma chain [K03583; EC 3.1.11.5]
* HIBPF_08280: exonuclease V (RecBCD complex), alpha chain [K03581; EC 3.1.11.5]
* HIBPF_15670: DNA polymerase III alpha subunit [K02337; EC 2.7.7.7]
* HIBPF_12550: DNA polymerase III, beta subunit [K02338; EC 2.7.7.7]
* HIBPF_06050: DNA polymerase III/DNA elongation factor III, tau and gamma subunits [K02343; EC 2.7.7.7]
* HIBPF_13880: DNA polymerase III, delta subunit [K02340; EC 2.7.7.7]
* HIBPF_18750: DNA polymerase III, delta prime subunit [K02341; EC 2.7.7.7]
* HIBPF_19610: DNA polymerase III epsilon subunit [K02342; EC 2.7.7.7]
* HIBPF_07640: DNA polymerase III, chi subunit [K02339; EC 2.7.7.7]
* HIBPF_00110: DNA polymerase III, psi subunit [K02344; EC 2.7.7.7]
* HIBPF_02890: primosomal protein N' [K04066; EC 5.6.2.4]
* HIBPF_17830: primosomal replication protein N [K02686]
* HIBPF_02670: predicted primosomal replication protein N [K04067]
